One subsystem of AGORA2 Streptococcus agalactiae GB00654, a genome-scale metabolic model of Streptococcus agalactiae GB00654, version 2.01: 12 reactions and 13 genes.

- 2-Deoxy-5-hydroxymethylcytidine-5-diphosphate + ATP ⇌ 2-Deoxy-5-hydroxymethylcytidine-5-triphosphate + ADP in the cytosol. ATP:2-deoxy-5-hydroxymethylcytidine-5-diphosphate phosphotransferase, encoded by WP_000438312.1.
- dCMP + H2O + H+ → dUMP + Ammonium in the cytosol. dCMP deaminase irreversible, encoded by SAG0337_RS117665.
- dUMP + H2O → Deoxyuridine + phosphate in the cytosol. 5-Nucleotidase (dUMP) (EC 3.1.3.5, 3.1.3.89), encoded by SAG0337_RS113105.
- dCTP + 2 H2O → dUMP + Ammonium + Diphosphate in the cytosol. dCTP aminohydrolase (dUMP-forming), encoded by WP_000526762.1 or SAG0337_RS116860.
- dUTP + H2O → dUMP + H+ + Diphosphate in the cytosol. DUTP Diphosphatase (EC 3.6.1.-, 3.6.1.23, 3.6.1.9), encoded by (SAG0337_RS113625 or QOR44_RS00815 [WP_000049182.1]) or (WP_000905327.1 or SAG0337_RS120080).
- H2O + UMP → phosphate + Uridine in the cytosol. 5-Nucleotidase (UMP) (EC 3.1.3.5), encoded by SAG0337_RS113105.
- phosphate + Uridine ⇌ alpha-D-Ribose 1-phosphate + uracil in the cytosol. Pyrimidine-Nucleoside Phosphorylase (Uracil) (EC 2.4.2.2, 2.4.2.3), encoded by SAG0337_RS112835 or SAG0337_RS114495 or udp [WP_001182060.1].
- dCMP + H2O → Deoxycytidine + phosphate in the cytosol. 5-Nucleotidase (dCMP) (EC 3.1.3.5, 3.1.3.89), encoded by SAG0337_RS113105.
- Deoxycytidine + H2O + H+ → Deoxyuridine + Ammonium in the cytosol. Deoxycytidine Deaminase (EC 3.5.4.5), encoded by (SAG0337_RS116860 or WP_000526762.1) or SAG0337_RS112370.
- CMP + H2O → Cytidine + phosphate in the cytosol. 5-Nucleotidase (CMP) (EC 3.1.3.5, 3.1.3.91), encoded by SAG0337_RS113105.
- Cytidine + H2O + H+ → Ammonium + Uridine in the cytosol. Cytidine Deaminase (EC 3.5.4.5), encoded by (WP_000526762.1 or SAG0337_RS116860) or SAG0337_RS112370.
- dTMP + H2O → phosphate + Thymidine in the cytosol. 5-Nucleotidase (dTMP) (EC 3.1.3.35, 3.1.3.5, 3.1.3.89), encoded by SAG0337_RS113105.

Subsystem: Pyrimidine catabolism